lane122s000602_bin.1.o (franciscozorrilla/soil_auxo): genome-scale metabolic model of an organism or community that the file does not name
File lane122s000602_bin.1.o.xml in the GitHub repository franciscozorrilla/soil_auxo.
Description: This model was built with CarveMe version 1.5.1

The model has 1492 reactions, 1050 metabolites and 757 genes. Metabolites by compartment: cytosol 716, extracellular space 174, periplasm 160.
The model file names no subsystems; reactions are grouped by the subsystem or pathway that their identifiers have in BiGG, VMH, KEGG or MetaCyc, so a group may be only a fragment of its pathway.

Subsystems (reactions, genes):
- Exchange and demand reactions: 174, 0
- Transport, Inner Membrane: 132, 114
- Transport: 107, 92
- Alternate Carbon Metabolism: 98, 97
- Glycerophospholipid metabolism: 81, 6
- Cofactor and Prosthetic Group Biosynthesis: 81, 51
- Nucleotide Salvage Pathway: 71, 46
- Membrane Lipid Metabolism: 47, 26
- Transport, Outer Membrane Porin: 46, 0
- Cell Envelope Biosynthesis: 44, 19
- Inorganic Ion Transport and Metabolism: 34, 30
- Transport, extracellular: 33, 22
- Oxidative Phosphorylation: 26, 30
- Purine and Pyrimidine Biosynthesis: 19, 13
- Glycolysis / Gluconeogenesis: 18, 27
- Tyrosine, Tryptophan, and Phenylalanine Metabolism: 18, 15
- Arginine and proline metabolism: 17, 17
- Amino Acid Metabolism: 17, 5
- Valine, leucine, and isoleucine metabolism: 15, 14
- Threonine and Lysine Metabolism: 15, 13
- Aromatic Compound degradation: 15, 11
- Methionine Metabolism: 14, 13
- Carbohydrates and related molecules: 14, 8
- Murein Recycling: 13, 9
- Lipids: 12, 9
- Murein Biosynthesis: 11, 8
- Cysteine Metabolism: 10, 11
- Pyruvate metabolism: 9, 11
- Nitrogen metabolism: 9, 6
- Citric Acid Cycle: 9, 10
- Folate Metabolism: 9, 10
- Pentose phosphate pathway: 9, 9
- Amino acids and related molecules: 8, 7
- Reactions with no subsystem: 8, 1
- Glycine and Serine Metabolism: 8, 13
- Valine, leucine and isoleucine degradation: 8, 9
- Phosphate and sulfur: 8, 1
- 4 hydroxyphenylacetate catabolism: 7, 6
- Aromatic Compounds Degradation, B Ketoadipate pathway: 7, 5
- Butanoate metabolism: 7, 5
- Fatty Acid Metabolism: 7, 1
- Central Metabolism: 6, 8
- Histidine metabolism: 6, 4
- Lysine metabolism: 6, 5
- Anaplerotic Reactions: 6, 6
- Transport, Outer Membrane: 5, 0
- Pentose and glucuronate interconversions: 5, 4
- Fatty Acid Degradation: 5, 7
- Nucleotide Metabolism: 5, 3
- Energy Metabolism: 5, 13
- Fructose and mannose metabolism: 4, 4
- Vitamins and Cofactor Biosynthesis: 4, 2
- Alanine and Aspartate Metabolism: 4, 7
- Glycerolipid metabolism: 4, 7
- Methylglyoxal Metabolism: 4, 9
- ATP-driven transport: 4, 5
- Alternate Carbon and Nitrogen source, Amines and Polyamines Metabolism: 4, 2
- Pyrimidine catabolism: 4, 1
- Fatty acid synthesis: 4, 7
- Galactose metabolism: 4, 2
- Xylan Metabolism: 4, 2
- Glutamate metabolism: 4, 4
- Propanoate metabolism: 3, 2
- Nucleotides: 3, 1
- Glycine, serine and threonine metabolism: 3, 5
- Starch and sucrose metabolism: 3, 4
- Secondary transporters: 3, 0
- Membrane bioenergetics: 3, 5
- Folate biosynthesis: 3, 0
- Cofactor and Prosthetic Group Metabolism: 3, 4
- Fatty acid activation: 3, 3
- Sulfur metabolism: 3, 0
- Transport of unknown mechanism: 2, 0
- Transport, ABC system: 2, 0
- Phenylacetyl-CoA pathway: 2, 4
- Riboflavin metabolism: 2, 1
- Inositol Metabolism: 2, 3
- Alternate Carbon and Nitrogen source, D Amino acids Metabolism: 2, 0
- Iron uptake and metabolism: 2, 0
- Glucan Metabolism: 2, 3
- Glyoxylate and dicarboxylate metabolism: 2, 2
- Glyoxylate Metabolism: 2, 2
- Tyrosine metabolism: 2, 2
- Mannitol Metabolism: 2, 1
- Biomass and maintenance functions: 2, 2
- Thiamine metabolism: 2, 2
- Aminosugar metabolism: 2, 1
- Alternate Carbon: 1, 0
- Pantothenate and CoA biosynthesis: 1, 0
- Ubiquinone and other terpenoid-quinone biosynthesis: 1, 1
- Benzoate degradation: 1, 1
- Cofactor and Prosthetic Group Biosynthesis, Thiamine Metabolism: 1, 0
- Lysine biosynthesis: 1, 0
- Alternate Carbon, Butanediol Metabolism: 1, 3
- Redox Metabolism: 1, 2
- Lysine degradation: 1, 0
- beta-Alanine metabolism: 1, 0
- Alternate Carbon and Nitrogen source, Nucleotide Metabolism: 1, 0
- ROS Detoxification: 1, 1
- Other Amino Acid Metabolism: 1, 2
- One carbon pool by folate: 1, 2
- Putative Transporters: 1, 0
- Calvin cycle/Pentose phosphate pathway: 1, 1
- Carbohydrate Metabolism: 1, 1
- Hydrogen production: 1, 0
- Cholesterol metabolism: 1, 1
- Terpenoid backbone biosynthesis: 1, 1
- Fatty acid elongation: 1, 2
- Laminarine Metabolism: 1, 2
- PEP-dependent transporter: 1, 0
- Mannan Metabolism: 1, 0
- Inositol phosphate metabolism: 1, 0
- Lipid Metabolism: 1, 0
- NAD Metabolism: 1, 1
- Purine metabolism: 1, 1
- Glutathione metabolism: 1, 1
- Aromatic Acid Breakdown: 1, 1
- TCA cycle: 1, 1
- Phenylalanine metabolism: 1, 5
- Translation: 1, 1
- Oxidoreduction of electron transfer metabolites: 1, 1
- Transport, solvent extrusion: 1, 0
- Tryptophan metabolism: 1, 3
- Nucleotides and nucleic acids: 1, 3
- Aromatic Compounds Degradation, Toluene Pathway: 1, 0
- Stickland Reaction: 1, 0
- Nicotinate and nicotinamide metabolism: 1, 0

Biomass reaction Biomass reaction: 0.000223 10-Formyltetrahydrofolate + 0.513689 L-Alanine + 0.000223 S-Adenosyl-L-methionine + 0.295792 L-Arginine + 0.241055 L-Asparagine + 0.241055 L-Aspartate + 54.1248 ATP + 0.005205 Calcium + 0.005205 Chloride + 0.000576 Coenzyme A + 0.0001 Co2+ + 0.133508 CTP + 0.000709 Copper + 0.09158 L-Cysteine + 0.026166 DATP + 0.027017 DCTP + 0.027017 DGTP + 0.026166 DTTP + 0.000223 Flavin adenine dinucleotide oxidized + 0.006715 Fe2+ + 0.007808 Iron (Fe3+) + 0.26316 L-Glutamine + 0.26316 L-Glutamate + 0.612638 Glycine + 0.215096 GTP + 48.6015 H2O + 0.094738 L-Histidine + 0.290529 L-Isoleucine + 0.195193 Potassium + 0.450531 L-Leucine + 0.343161 L-Lysine + 0.153686 L-Methionine + 0.008675 Magnesium + 0.000223 5,10-Methylenetetrahydrofolate + 0.000691 Manganese + 0.0001 Menaquinol 8 + 0.001831 Nicotinamide adenine dinucleotide + 0.000447 Nicotinamide adenine dinucleotide phosphate + 0.185265 L-Phenylalanine + 0.221055 L-Proline + 0.000223 Pyridoxal 5'-phosphate + 0.000223 Riboflavin C17H20N4O6 + 0.215792 L-Serine + 0.004338 Sulfate + 0.000223 5,6,7,8-Tetrahydrofolate + 0.000223 Thiamine diphosphate + 0.253687 L-Threonine + 0.056843 L-Tryptophan + 0.137896 L-Tyrosine + 0.1 Undecaprenyl-diphospho-N-acetylmuramoyl-(N-acetylglucosamine)-L-ala-D-glu-meso-2,6-diaminopimeloyl-D-ala-D-ala + 0.144104 UTP + 0.423162 L-Valine + 0.000341 Zinc => 53.95 ADP + 53.95 H+ + 53.9457 Phosphate + 0.773903 Diphosphate